A KEGG organism pathway
Organism: Brucella abortus BDW (Prokaryotes > Bacteria > Alphaproteobacteria > Brucella)
Derived from the reference map by orthology, which does not show that the pathway is active here.

## Reactions
* L-Tyrosine <=> 3-(4-Hydroxyphenyl)pyruvate. L-Tyrosine + 2-Oxoglutarate <=> 3-(4-Hydroxyphenyl)pyruvate + L-Glutamate (R00734, EC 2.6.1.1, 2.6.1.9). Catalysed by aspartate aminotransferase: DK48_646; histidinol-phosphate aminotransferase: DK48_1457, hisC (DK48_196).
* Prephenate => 3-(4-Hydroxyphenyl)pyruvate. Prephenate + NAD+ <=> 3-(4-Hydroxyphenyl)pyruvate + CO2 + NADH + H+ (R01728, EC 1.3.1.12). Catalysed by cyclohexadieny/prephenate dehydrogenase: DK48_194.

Name of this pathway: Novobiocin biosynthesis - Brucella abortus BDW
KEGG pathway babb00401
Class: Metabolism > Biosynthesis of other secondary metabolites
